Pathway: Terpenoid backbone biosynthesis - Mycobacterium tuberculosis Erdman = ATCC 35801
KEGG pathway mtn00900
Organism: Mycobacterium tuberculosis Erdman = ATCC 35801 (Prokaryotes > Bacteria > Actinomycetota > Mycobacterium)
Genes are placed on KEGG's reference pathway by orthology. The organism may not use every step.
Class: Metabolism > Metabolism of terpenoids and polyketides

Terpenoids, also known as isoprenoids, are a large class of natural products consisting of isoprene (C5) units. There are two biosynthetic pathways, the mevalonate pathway and the non-mevalonate pathway or the MEP/DOXP pathway, for the terpenoid building blocks: isopentenyl diphosphate (IPP) and dimethylallyl diphosphate (DMAPP). The action of prenyltransferases then generates higher-order building blocks: geranyl diphosphate (GPP), farsenyl diphosphate (FPP), and geranylgeranyl diphosphate (GGPP), which are the precursors of monoterpenoids (C10), sesquiterpenoids (C15), and diterpenoids (C20), respectively. Condensation of these building blocks gives rise to the precursors of sterols (C30) and carotenoids (C40). The MEP/DOXP pathway is absent in higher animals and fungi, but in green plants the MEP/DOXP and mevalonate pathways co-exist in separate cellular compartments. The MEP/DOXP pathway, operating in the plastids, is responsible for the formation of essential oil monoterpenes and linalyl acetate, some sesquiterpenes, diterpenes, and carotenoids and phytol. The mevalonate pathway, operating in the cytosol, gives rise to triterpenes, sterols, and most sesquiterpenes.

## C5 isoprenoid biosynthesis, non-mevalonate pathway (module M00096, complete in this genome)
Step 1: D-Glyceraldehyde 3-phosphate + Pyruvate <=> 1-Deoxy-D-xylulose 5-phosphate. Pyruvate + D-Glyceraldehyde 3-phosphate <=> 1-Deoxy-D-xylulose 5-phosphate + CO2 (R05636, EC 2.2.1.7). Catalysed by 1-deoxy-D-xylulose-5-phosphate synthase: dxs2 (ERDMAN_3700), dxs1 (ERDMAN_2944).
Step 2: 1-Deoxy-D-xylulose 5-phosphate => 2-C-Methyl-D-erythritol 4-phosphate. 2-C-Methyl-D-erythritol 4-phosphate + NADP+ <=> 1-Deoxy-D-xylulose 5-phosphate + NADPH + H+ (R05688, EC 1.1.1.267). Catalysed by 1-deoxy-D-xylulose-5-phosphate reductoisomerase: dxr (ERDMAN_3147).
Step 3: 2-C-Methyl-D-erythritol 4-phosphate => 4-(Cytidine 5'-diphospho)-2-C-methyl-D-erythritol. 2-C-Methyl-D-erythritol 4-phosphate + CTP <=> 4-(Cytidine 5'-diphospho)-2-C-methyl-D-erythritol + Diphosphate (R05633, EC 2.7.7.60). Catalysed by 2-C-methyl-D-erythritol 4-phosphate cytidylyltransferase: ispD (ERDMAN_3930).
Step 4: 4-(Cytidine 5'-diphospho)-2-C-methyl-D-erythritol => 2-Phospho-4-(cytidine 5'-diphospho)-2-C-methyl-D-erythritol. 4-(Cytidine 5'-diphospho)-2-C-methyl-D-erythritol + ATP <=> 2-Phospho-4-(cytidine 5'-diphospho)-2-C-methyl-D-erythritol + ADP (R05634, EC 2.7.1.148). Catalysed by 4-diphosphocytidyl-2-C-methyl-D-erythritol kinase: ispE (ERDMAN_1124).
Step 5: 2-Phospho-4-(cytidine 5'-diphospho)-2-C-methyl-D-erythritol => 2-C-Methyl-D-erythritol 2,4-cyclodiphosphate. 2-Phospho-4-(cytidine 5'-diphospho)-2-C-methyl-D-erythritol <=> 2-C-Methyl-D-erythritol 2,4-cyclodiphosphate + CMP (R05637, EC 4.6.1.12). Catalysed by 2-C-methyl-D-erythritol 2,4-cyclodiphosphate synthase: ispF (ERDMAN_3929).
Step 6: 2-C-Methyl-D-erythritol 2,4-cyclodiphosphate => 1-Hydroxy-2-methyl-2-butenyl 4-diphosphate. 2-C-Methyl-D-erythritol 2,4-cyclodiphosphate + 2 Reduced ferredoxin <=> 1-Hydroxy-2-methyl-2-butenyl 4-diphosphate + H2O + 2 Oxidized ferredoxin (R08689, EC 1.17.7.1). Catalysed by (E)-4-hydroxy-3-methylbut-2-enyl-diphosphate synthase: ispG (ERDMAN_3145). Alternatively: 1-Hydroxy-2-methyl-2-butenyl 4-diphosphate + H2O + Oxidized flavodoxin <=> 2-C-Methyl-D-erythritol 2,4-cyclodiphosphate + Reduced flavodoxin (R10859, EC 1.17.7.3). Catalysed by (E)-4-hydroxy-3-methylbut-2-enyl-diphosphate synthase: ispG.
Step 7: 1-Hydroxy-2-methyl-2-butenyl 4-diphosphate => Isopentenyl diphosphate. 1-Hydroxy-2-methyl-2-butenyl 4-diphosphate + 2 Reduced ferredoxin + 2 H+ <=> Isopentenyl diphosphate + 2 Oxidized ferredoxin + H2O (R05884, EC 1.17.7.4). Catalysed by 4-hydroxy-3-methylbut-2-en-1-yl diphosphate reductase: ispH (ERDMAN_1243), lytB1 (ERDMAN_3701).
Step 8: Isopentenyl diphosphate <=> Dimethylallyl diphosphate (R01123, EC 5.3.3.2). Catalysed by isopentenyl-diphosphate Delta-isomerase: idi (ERDMAN_1922).

## C10-C20 isoprenoid biosynthesis, bacteria (module M00364, complete in this genome)
Step 1: Dimethylallyl diphosphate + Isopentenyl diphosphate => Geranyl diphosphate. Dimethylallyl diphosphate + Isopentenyl diphosphate <=> Diphosphate + Geranyl diphosphate (R01658, EC 2.5.1.1). Catalysed by geranylgeranyl diphosphate synthase, type I: idsB (ERDMAN_3702), idsA1 (ERDMAN_3718), idsA2 (ERDMAN_2390).
Step 2: Geranyl diphosphate + Isopentenyl diphosphate => trans,trans-Farnesyl diphosphate. Geranyl diphosphate + Isopentenyl diphosphate <=> Diphosphate + trans,trans-Farnesyl diphosphate (R02003, EC 2.5.1.10). Catalysed by geranylgeranyl diphosphate synthase, type I: idsB, idsA1, idsA2.
Step 3: trans,trans-Farnesyl diphosphate + Isopentenyl diphosphate => Geranylgeranyl diphosphate. trans,trans-Farnesyl diphosphate + Isopentenyl diphosphate <=> Diphosphate + Geranylgeranyl diphosphate (R02061, EC 2.5.1.29). Catalysed by geranylgeranyl diphosphate synthase, type I: idsB, idsA1, idsA2.

## Further reactions
- Acetyl-CoA <=> Acetoacetyl-CoA. 2 Acetyl-CoA <=> CoA + Acetoacetyl-CoA (R00238, EC 2.3.1.16, 2.3.1.9). Catalysed by acetyl-CoA C-acetyltransferase: ERDMAN_2059, fadA (ERDMAN_0951), ERDMAN_1011, fadA2 (ERDMAN_0272), fadA4 (ERDMAN_1483), ltp3 (ERDMAN_3863), fadA5 (ERDMAN_3891), fadA6 (ERDMAN_3901), fadA3 (ERDMAN_1199).
- Geranyl diphosphate + Isopentenyl diphosphate => 2-cis,6-trans-Farnesyl diphosphate. Geranyl diphosphate + Isopentenyl diphosphate <=> 2-cis,6-trans-Farnesyl diphosphate + Diphosphate (R08528, EC 2.5.1.68). Catalysed by short-chain Z-isoprenyl diphosphate synthase: ERDMAN_1212.
- 2-cis,6-trans-Farnesyl diphosphate => trans,octacis-Decaprenyl diphosphate. 2-cis,6-trans-Farnesyl diphosphate + 7 Isopentenyl diphosphate <=> trans,octacis-Decaprenyl diphosphate + 7 Diphosphate (R09244, EC 2.5.1.86). Catalysed by trans,polycis-decaprenyl diphosphate synthase: ERDMAN_2594.
- 1-Hydroxy-2-methyl-2-butenyl 4-diphosphate => Dimethylallyl diphosphate. Dimethylallyl diphosphate + 2 Oxidized ferredoxin + H2O <=> 1-Hydroxy-2-methyl-2-butenyl 4-diphosphate + 2 Reduced ferredoxin + 2 H+ (R08210, EC 1.17.7.4). Catalysed by 4-hydroxy-3-methylbut-2-en-1-yl diphosphate reductase: ispH, lytB1.

## Compounds on the reference map, across all species
Pyruvate; Acetyl-CoA; D-Glyceraldehyde 3-phosphate; Isopentenyl diphosphate; Dimethylallyl diphosphate; Acetoacetyl-CoA; Geranyl diphosphate; Geranylgeranyl diphosphate; (S)-3-Hydroxy-3-methylglutaryl-CoA; (R)-Mevalonate; trans,trans-Farnesyl diphosphate; (R)-5-Phosphomevalonate; (2E,6E)-Farnesol; (R)-5-Diphosphomevalonate; all-trans-Hexaprenyl diphosphate; cis-1,4-Polyisoprene; 2-trans,6-trans-Farnesal; all-trans-Nonaprenyl diphosphate; all-trans-Octaprenyl diphosphate; all-trans-Heptaprenyl diphosphate; Protein C-terminal S-farnesyl-L-cysteine; di-trans,poly-cis-Undecaprenyl diphosphate; Protein C-terminal S-farnesyl-L-cysteine methyl ester; Phytyl diphosphate; ditrans,polycis-Polyprenyl diphosphate; Polyprenol; 2-C-Methyl-D-erythritol 4-phosphate; 4-(Cytidine 5'-diphospho)-2-C-methyl-D-erythritol; 2-Phospho-4-(cytidine 5'-diphospho)-2-C-methyl-D-erythritol; 1-Deoxy-D-xylulose 5-phosphate; 2-C-Methyl-D-erythritol 2,4-cyclodiphosphate; 1-Hydroxy-2-methyl-2-butenyl 4-diphosphate; Isoprene; 2-cis,6-trans-Farnesyl diphosphate; all-trans-Decaprenyl diphosphate; trans,octacis-Decaprenyl diphosphate; Farnesylcysteine; 2-cis,6-cis-Farnesyl diphosphate; tritrans,heptacis-Undecaprenyl diphosphate; trans,polycis-Polyprenyl diphosphate; S-Farnesyl protein; trans,trans-Farnesyl phosphate; Isopentenyl phosphate; (R)-Mevalonate 3-phosphate; (R)-Mevalonate 3,5-bisphosphate; trans-Anhydromevalonate 5-phosphate

## Modules complete in this genome
- C10-C20 isoprenoid biosynthesis, bacteria (M00364)
- C10-C20 isoprenoid biosynthesis, archaea (M00365)
- C5 isoprenoid biosynthesis, non-mevalonate pathway (M00096)

## Related pathways
- Glycolysis / Gluconeogenesis; Steroid biosynthesis; Ubiquinone and other terpenoid-quinone biosynthesis; Cysteine and methionine metabolism; Carotenoid biosynthesis
